Pyruvate metabolism in Lactiplantibacillus plantarum WCFS1
Subsystem of Lactobacillus plantarum WCFS1 (Tjmoutinho/Lactobacillus), a genome-scale metabolic model of Lactiplantibacillus plantarum WCFS1. It holds 7 reactions and 14 genes.
The model file names no subsystems; reactions are grouped by the subsystem or pathway that their identifiers have in BiGG, VMH, KEGG or MetaCyc, so a group may be only a fragment of its pathway.

1. (R)-Lactate:ferricytochrome-c 2-oxidoreductase (rxn00146_c), EC 1.1.2.4
   2 Cytochrome c3+ + D-Lactate <-> Pyruvate + 2 H+ + 2 Cytochrome c2+  (cytosol)
   Genes: 220668_._9_._peg_._1742 or 220668_._9_._peg_._741

2. ATP:pyruvate,water phosphotransferase (rxn00147_c), EC 2.7.9.2
   H2O + ATP + Pyruvate -> Phosphate + AMP + Phosphoenolpyruvate + 3 H+  (cytosol)
   Genes: 220668_._9_._peg_._1611

3. (R)-Lactate:NAD+ oxidoreductase (rxn00500_c), EC 1.1.1.28
   NAD + D-Lactate <-> NADH + Pyruvate + H+  (cytosol)
   Genes: (220668_._9_._peg_._1742 or 220668_._9_._peg_._741) or (220668_._9_._peg_._1742 or 220668_._9_._peg_._741)

4. (S)-Lactate:ferricytochrome-c 2-oxidoreductase (rxn00145_c), EC 1.1.2.3
   2 Cytochrome c3+ + L-Lactate <-> Pyruvate + 2 H+ + 2 Cytochrome c2+  (cytosol)
   Genes: 220668_._9_._peg_._1057 or 220668_._9_._peg_._1985 or 220668_._9_._peg_._297 or 220668_._9_._peg_._444 or 220668_._9_._peg_._931

5. Acetyl-CoA:formate C-acetyltransferase (rxn00157_c), EC 2.3.1.54
   Acetyl-CoA + Formate <-> CoA + Pyruvate  (cytosol)
   Genes: (220668_._9_._peg_._2181 or 220668_._9_._peg_._2764) or (220668_._9_._peg_._2179 or 220668_._9_._peg_._2765)

6. (S)-malate:NAD+ oxidoreductase (decarboxylating) (rxn00159_c), EC 1.1.1.38, 1.1.1.39
   NAD + L-Malate -> NADH + CO2 + Pyruvate  (cytosol)
   Genes: 220668_._9_._peg_._945

7. (S)-Malate:NADP+ oxidoreductase(oxaloacetate-decarboxylating) (rxn00161_c), EC 1.1.1.40
   NADP + L-Malate -> NADPH + CO2 + Pyruvate  (cytosol)
   Genes: 220668_._9_._peg_._934